One subsystem of AGORA2 Blautia gnavus ERR171257, a genome-scale metabolic model of Blautia gnavus ERR171257, version 2.01: 4 reactions and 6 genes.

1. S Propane 1 2 diol dehydratase, EC 4.2.1.28
   (S)-propane-1,2-diol → Water + Propanal  (cytosol)
   Genes: ERR171257.contigs.RAST.CDS.2344 or ERR171257.contigs.RAST.CDS.2343
   MetaNetX MNXR7633

2. 2-Oxobutanoate formate lyase, EC 2.3.1.54
   2-Oxobutanoate + Coenzyme A → Formate + Propanoyl-CoA  (cytosol)
   Genes: ERR171257.contigs.RAST.CDS.644 or ERR171257.contigs.RAST.CDS.1799
   MetaNetX MNXR3938

3. Phosphate acetyltransferase, EC 2.3.1.8
   hydrogenphosphate + Propanoyl-CoA → Coenzyme A + Propanoyl phosphate  (cytosol)
   Genes: ERR171257.contigs.RAST.CDS.2663
   MetaNetX MNXR4501

4. Propionate kinase, EC 2.7.2.1
   ADP + Propanoyl phosphate ⇌ ATP + Propionate  (cytosol)
   Genes: ERR171257.contigs.RAST.CDS.2664
   MetaNetX MNXR4375

Genes: ERR171257.contigs.RAST.CDS.2344, ERR171257.contigs.RAST.CDS.2343, ERR171257.contigs.RAST.CDS.644, ERR171257.contigs.RAST.CDS.1799, ERR171257.contigs.RAST.CDS.2664, ERR171257.contigs.RAST.CDS.2663

Subsystem: Propanoate metabolism